AGORA2 Streptococcus gallolyticus UCN34: Alanine and aspartate metabolism
Organism: Streptococcus gallolyticus UCN34
8 reactions and 10 genes.

1. Alanine Racemase, EC 5.1.1.1
   L-alanine <-> D-alanine  (cytosol)
   Genes: 637909.5.1876.peg

2. D-alanine--D-alanine ligase (EC 6.3.2.4)
   2 D-alanine + ATP -> ADP + D-Alanyl-D-alanine + proton + hydrogenphosphate  (cytosol)

3. N-Acetyl-L-Aspartate Amidohydrolase, EC 3.5.1.15
   N-acetyl-L-aspartate(2-) + Water -> Acetate + L-aspartate  (cytosol)
   Genes: GALLO_RS09640

4. Argininosuccinate Synthase, EC 6.3.4.5
   L-aspartate + ATP + L-citrulline -> AMP + N(omega)-(L-Arginino)succinate + proton + Diphosphate  (cytosol)
   Genes: 637909.5.2070_23.peg

5. Argininosuccinate Lyase, EC 4.3.2.1
   N(omega)-(L-Arginino)succinate <-> L-arginine + Fumarate  (cytosol)
   Genes: 637909.5.2069_26.peg or 637909.5.36_25.peg

6. asparagine synthetase, EC 6.3.1.1
   L-aspartate + ATP + Ammonium -> AMP + L-asparagine + proton + Diphosphate  (cytosol)
   Genes: 637909.5.527.peg

7. L-Asparagine Amidohydrolase / Cyanoamino Acid Metabolism / Nitrogen Metabolism Ec:3.5.1.1 Ec:3.5.1.38
   L-asparagine + Water -> L-aspartate + Ammonium  (cytosol)
   Genes: 637909.5.1871_15.peg

8. Aspartate Transaminase, EC 2.6.1.1
   2-Oxoglutarate + L-aspartate <-> L-glutamate + Oxaloacetate  (cytosol)
   Genes: 637909.5.1388.peg or 637909.5.1482.peg or 637909.5.874.peg

Genes: 637909.5.1876.peg, 637909.5.2069_26.peg, 637909.5.36_25.peg, 637909.5.2070_23.peg, 637909.5.527.peg, 637909.5.1388.peg, 637909.5.1482.peg, 637909.5.874.peg, GALLO_RS09640, 637909.5.1871_15.peg